2702.148 (emmamglass/bacterialvaginosis_interactions), a genome-scale metabolic model of Gardnerella vaginalis: subsystems with one or two reactions
The model file names no subsystems; reactions are grouped by the subsystem or pathway that their identifiers have in BiGG, VMH, KEGG or MetaCyc, so a group may be only a fragment of its pathway.
Identifiers like gva:HMPREF0424_0359 are KEGG genes, often of other species, which seem to stand in for this genome's matching genes.

1. Hydroxymethylglutaryl Coa Synthase, Mitochondrial, EC 2.3.3.10, 4.1.3.5
   Acetyl-CoA + Acetoacetyl-CoA + H2O => CoA + HMG-CoA + H+  (cytosol)
   Genes: gva:HMPREF0424_0359
Subsystem: Synthesis and degradation of ketone bodies

1. rxn07486, EC 2.7.1.69
   L-Ascorbate + Protein N-pros-phosphohistidine <=> L-Ascorbate 6-phosphate + Protein histidine  (cytosol)
   Genes: gva:HMPREF0424_0633 or gva:HMPREF0424_1264 or gva:HMPREF0424_1266 or gva:HMPREF0424_1267
Subsystem: Ascorbate and aldarate metabolism

1. GALU, EC 2.7.7.9
   UTP + Glucose-1-phosphate <=> UDP-glucose + PPi  (cytosol)
   Genes: gva:HMPREF0424_0790
Subsystem: Pentose and glucuronate interconversions

1. Formyltetrahydrofolate Hydrolase, EC 3.5.1.10
   10-Formyltetrahydrofolate + H2O <=> Tetrahydrofolate + Formate + H+  (cytosol)
   Genes: sali:L593_08190
2. Phosphoglycolate Phosphatase, Glyoxysomal, EC 3.1.3.18
   2-Phosphoglycolate + H2O => Glycolate + Phosphate  (cytosol)
   Genes: gva:HMPREF0424_0795 or cgy:CGLY_10085
Subsystem: Glyoxylate and dicarboxylate metabolism

1. rxn04673, EC 2.5.1.-
   1-4-Dihydroxy-2-naphthoate + Phytyl diphosphate => Demethylphylloquinone + CO2 + PPi + 2 H+  (cytosol)
   Genes: gva:HMPREF0424_0615
2. Tyrosine Transaminase, EC 2.6.1.1, 2.6.1.5, 2.6.1.57
   L-Tyrosine + 2-Oxoglutarate <=> p-hydroxyphenylpyruvate + L-Glutamate  (cytosol)
   Genes: gva:HMPREF0424_0235 or gva:HMPREF0424_1220
Subsystem: Ubiquinone and other terpenoid-quinone biosynthesis

1. 4-Hydroxybutanoate:NAD+ oxidoreductase, EC 1.1.1.61, 1.2.1.16
   4-Oxobutanoate + NADH + H+ <=> 4-Hydroxybutanoate + NAD  (cytosol)
   Genes: gva:HMPREF0424_0561
2. butanal dehydrogenase, EC 1.2.1.10, 1.2.1.57, 1.2.1.87
   Butanal + NAD + CoA <=> Butyryl-CoA + NADH + H+  (cytosol)
   Genes: gva:HMPREF0424_0254
Subsystem: Butanoate metabolism

1. 1-deoxy-1-imino-D-erythrose 4-phosphate synthase, EC 2.2.1.1
   Aminofructose 6-phosphate + ribose-5-phosphate <=> Iminoerythrose 4-phosphate + Sedoheptulose7-phosphate  (cytosol)
   Genes: gva:HMPREF0424_0902
Subsystem: Biosynthesis of ansamycins

1. Glu-Trna(Gln):L-Glutamine Amido-Ligase(Adp-Forming), EC 6.3.5.7
   Glu-tRNA(Gln) + H2O + ATP + L-Glutamine <=> Gln-tRNA(Gln) + ADP + Phosphate + L-Glutamate + H+  (cytosol)
   Genes: nac:AQV86_03005 or gva:HMPREF0424_0105 or gvg:HMPREF0421_20063 or gvg:HMPREF0421_20065
2. Asp-tRNA(Asn):L-glutamine amido-ligase (ADP-forming), EC 6.3.5.6
   Asn-tRNA(Asn) + ADP + Phosphate + L-Glutamate + 2 H+ <=> Asp-tRNA(Asn) + H2O + ATP + L-Glutamine  (cytosol)
   Genes: nac:AQV86_03005 or gva:HMPREF0424_0105 or gvg:HMPREF0421_20063 or gvg:HMPREF0421_20065
Subsystem: Aminoacyl-tRNA biosynthesis

1. Beta-D-Glucosyl-2-Coumarinate Glucohydrolase, EC 3.2.1.21
   beta-D-Glucosyl-2-coumarinate + H2O <=> beta-D-Glucose + 2-Coumarinate  (cytosol)
   Genes: noa:BKM31_32915 or now:GBF35_11770
Subsystem: Phenylpropanoid biosynthesis

1. ALAR, EC 5.1.1.1
   L-Alanine <=> D-Alanine  (cytosol)
   Genes: rrs:RoseRS_2559 or coa:DR71_1499 or gva:HMPREF0424_1052
2. ALAALAr, EC 6.3.2.4
   ATP + 2 D-Alanine => ADP + Phosphate + H+ + Ala-Ala  (cytosol)
   Genes: gva:HMPREF0424_1233
Subsystem: D-Alanine metabolism

1. 5-Amino-2-oxopentanoate:2-oxoglutarate aminotransferase, EC 2.6.1.9
   imidazole acetol-phosphate + L-Glutamate <=> L-histidinol-phosphate + 2-Oxoglutarate  (cytosol)
   Genes: gva:HMPREF0424_0235
Subsystem: Histidine metabolism

1. ATP:molybdopterin adenylyltransferase, EC 2.7.7.75
   Molybdopterin + ATP <=> 5'-O-{[({[(5aR,8R,9aR)-2-amino-4-oxo-6-sulfanyl-7-sulfido-3,5,5a,8,9a,10-hexahydro-4H-pyrano[3,2-g]pteridin-8-yl]methoxy}phosphinato)oxy]phosphinato}adenosine + PPi  (cytosol)
   Genes: bbay:A4V04_07180
2. Adenylyl-Molybdopterin:Molybdate Molybdate Transferase (Amp-Forming), EC 2.10.1.1
   Molybdate + 5'-O-{[({[(5aR,8R,9aR)-2-amino-4-oxo-6-sulfanyl-7-sulfido-3,5,5a,8,9a,10-hexahydro-4H-pyrano[3,2-g]pteridin-8-yl]methoxy}phosphinato)oxy]phosphinato}adenosine + H+ <=> Mo-molybdopterin + H2O + AMP  (cytosol)
   Genes: aai:AARI_04680 or iva:Isova_2221
Subsystem: molybdenum cofactor biosynthesis

1. Estrone 3-sulfate sulfohydrolase, EC 3.1.6.1, 3.1.6.2
   Estrone 3-sulfate + H2O => Estrone + Sulfate + H+  (cytosol)
   Genes: vir:X953_15095
Subsystem: Steroid hormone biosynthesis

1. 1D-myo-Inositol 1-phosphate phosphohydrolase, EC 3.1.3.25
   Inositol 1-phosphate + H2O => L-Inositol + Phosphate  (cytosol)
   Genes: gva:HMPREF0424_0896
2. 1D-myo-Inositol 4-phosphate phosphohydrolase, EC 3.1.3.25
   Inositol 4-phosphate + H2O => Phosphate + L-Inositol  (cytosol)
   Genes: gva:HMPREF0424_0896
Subsystem: Inositol phosphate metabolism

1. D-Ribose Pyranase, EC 5.-.-.-, 5.4.99.-, 5.4.99.62
   Ribose <=> beta-D-Ribofuranose  (cytosol)
   Genes: gva:HMPREF0424_1335
Subsystem: ribose phosphorylation

1. Biotin:CoA ligase (AMP-forming), EC 6.2.1.11, 6.3.4.10, 6.3.4.11
   BIOT + ATP => Biotinyl-5-AMP + PPi  (cytosol)
   Genes: gva:HMPREF0424_1201 or wci:WS105_0555
2. Biotinyl-5'-AMP:apo-[carboxylase] ligase (AMP-forming), EC 6.3.4.10, 6.3.4.11, 6.3.4.15
   Apo-[carboxylase] + Biotinyl-5-AMP <=> Holo-[carboxylase] + AMP + 2 H+  (cytosol)
   Genes: gva:HMPREF0424_1201 or wci:WS105_0555
Subsystem: Biotin metabolism

1. reduced ferredoxin:dinitrogen oxidoreductase (ATP-hydrolysing), EC 1.18.6.1
   N2 + 8 Reducedferredoxin + 16 H2O + 16 ATP <=> 8 Oxidizedferredoxin + H2 + 16 ADP + 16 Phosphate + 2 NH3 + 6 H+  (cytosol)
   Genes: mdv:C5Q96_04625
2. ATP:carbamate phosphotransferase, EC 2.7.2.2
   Carbamate + ATP <=> ADP + Carbamoylphosphate  (cytosol)
   Genes: gva:HMPREF0424_0917 or gva:HMPREF0424_0918 or haxi:HAALTHF_04080n
Subsystem: Nitrogen metabolism

1. Reduced Ferredoxin:Acetylene Oxidoreductase (Atp-Hydrolysing), EC 1.18.6.1
   Ethyne + H2O + ATP + H+ + Reducedferredoxin <=> Ethylene + ADP + Phosphate + Oxidizedferredoxin  (cytosol)
   Genes: mdv:C5Q96_04625
2. cis-3-Chloro-2-propene-1-ol:NAD+ oxidoreductase, EC 1.1.1.1
   cis-3-Chloro-2-propene-1-ol + NAD <=> cis-3-Chloroallyl aldehyde + NADH + H+  (cytosol)
   Genes: gva:HMPREF0424_0254
Subsystem: Chloroalkane and chloroalkene degradation

1. O3-Acetyl-L-serine acetate-lyase (adding hydrogen sulfide), EC 2.5.1.47
   O-Acetyl-L-serine + Selenide <=> Selenocysteine + Acetate  (cytosol)
   Genes: pfla:Pflav_073950 or gva:HMPREF0424_0549
Subsystem: superpathway of seleno-compound metabolism

1. 4-isopropenyl-7-methyloxepan-2-one lactonohydrolase, EC 3.1.1.83
   (4S,7R)-4-Isopropenyl-7-methyl-2-oxo-oxepanone + H2O => (3S)-6-Hydroxy-3-isopropenyl-heptanoate + H+  (cytosol)
   Genes: lmoi:VV02_08280
Subsystem: Limonene and pinene degradation

1. epsilon-Caprolactone lactonohydrolase, EC 3.1.1.-, 3.1.1.17
   2-Oxepanone + H2O => 6-Hydroxyhexanoate + H+  (cytosol)
   Genes: lmoi:VV02_08280
Subsystem: Caprolactam degradation

1. 3-Ketolactose Hydrolase, EC 3.2.1.23
   3-Ketolactose + H2O <=> 3-Keto-beta-D-galactose + beta-D-Glucose  (cytosol)
   Genes: nao:Y958_30200 or bbf:BBB_0459
Subsystem: lactose degradation II

1. Acrylamidase, EC 3.5.1.4
   Acrylamide + H2O => Acrylate + NH3  (cytosol)
   Genes: lagg:B0E33_10030 or vei:Veis_0353
Subsystem: Styrene degradation

1. Indole Acetamide Hydrolase, EC 3.5.1.4
   Indole-3-acetamide + H2O => Indoleacetate + NH3  (cytosol)
   Genes: lagg:B0E33_10030 or vei:Veis_0353
Subsystem: Tryptophan metabolism

1. Alcohol:Nad+ Oxidoreductase, EC 1.1.1.1
   (2-Naphthyl)methanol + NAD <=> 2-Naphthaldehyde + NADH + H+  (cytosol)
   Genes: gva:HMPREF0424_0254
2. 1-Hydroxymethylnaphthalene:Nad+ Oxidoreductase, EC 1.1.1.1
   1-Naphthalenemethanol + NAD <=> 1-Naphthaldehyde + NADH + H+  (cytosol)
   Genes: gva:HMPREF0424_0254
Subsystem: Naphthalene degradation

1. primary_alcohol:NAD+ oxidoreductase, EC 1.1.1.1, 1.1.1.71
   1-Alcohol + NAD <=> RCHO + NADH + H+  (cytosol)
   Genes: gva:HMPREF0424_0254
2. Acetyl-Coa C-Acyltransferase, Putative / 3-Ketoacyl-Coa Thiolase, Putative, EC 2.3.1.9
   2 Acetyl-CoA <=> CoA + Acetoacetyl-CoA  (cytosol)
   Genes: gva:HMPREF0424_0362
Subsystem: Fatty Acid Degradation

1. GDPmannose:dolichyl-phosphate O-beta-D-mannosyltransferase, EC 2.4.1.83
   GDP-mannose + Dolichyl phosphate + H+ <=> Dolichyl phosphate D-mannose + GDP  (cytosol)
   Genes: nsr:NS506_07821 or nph:NP_4658A
Subsystem: N-Glycan biosynthesis

1. N-Acetyl-D-galactosaminyl-(N-acetylneuraminyl)-D-galactosyl-D- glucosylceramide N-acetylhexosaminohydrolase, EC 3.2.1.52
   GM2 + H2O <=> N-Acetyl-beta-D-galactosamine + GM3  (cytosol)
   Genes: vig:BKP57_05100
Subsystem: Glycosphingolipid biosynthesis - ganglio series

1. Carbonic acid hydro-lyase, EC 4.2.1.1
   H+ + H2CO3 <=> H2O + CO2  (cytosol)
   Genes: gva:HMPREF0424_0017
Subsystem: cyanate degradation

1. Phosphoenolpyruvate:glycerone phosphotransferase, EC 2.7.1.121
   Glycerone + Phosphoenolpyruvate => Pyruvate + Glycerone-phosphate  (cytosol)
   Genes: cug:C1N91_08300
Subsystem: glycerol degradation V

1. Chloroacetic acid halidohydrolase, EC 3.8.1.2, 3.8.1.3
   Chloroacetic acid + H2O <=> Cl- + H+ + Glycolate  (cytosol)
   Genes: gva:HMPREF0424_0848
Subsystem: Chlorocyclohexane and chlorobenzene degradation

1. Acetyl-Coa C-Acyltransferase, Putative / 3-Ketoacyl-Coa Thiolase, Putative, EC 2.3.1.16, 2.3.1.9
   Acetyl-CoA + Butyryl-CoA <=> 3-Oxohexanoyl-CoA + CoA  (cytosol)
   Genes: gva:HMPREF0424_0362
Subsystem: Fatty acid elongation

1. alkanesulfonate, reduced-FMN:oxygen oxidoreductase, EC 1.14.14.5
   Alkanesulfonate + FMNH2 + O2 <=> H2O + FMN + Sulfite + RCHO  (cytosol)
   Genes: pam:PANA_1376
Subsystem: Sulfur metabolism

1. FMN reductase, EC 1.5.1.-, 1.5.1.29, 1.5.1.38
   NADPH + FMN + H+ <=> NADP + FMNH2  (cytosol)
   Genes: gvg:HMPREF0421_20229
Subsystem: Butirosin and neomycin biosynthesis

1. Udp-N-Acetyl-D-Glucosamine:Undecaprenyl-Phosphate N-Acetyl-D-Glucosamine Phosphotransferase, EC 2.7.8.33
   UDP-N-acetylglucosamine + Undecaprenylphosphate <=> Undecaprenyl diphospho N-acetyl-glucosamine + UMP  (cytosol)
   Genes: gva:HMPREF0424_1083
Subsystem: enterobacterial common antigen biosynthesis

1. Maltodextrin Phosphorylase, EC 2.4.1.1
   Maltotetraose + Phosphate <=> Amylotriose + Glucose-1-phosphate  (cytosol)
2. RXN0-5183, EC 3.2.1.20
   H2O + Amylotriose <=> Maltose + ALPHA-D-GLUCOSE  (cytosol)
Subsystem: glycogen degradation I

1. 4,4'-Diapophytoene:Fad Oxidoreductase, EC 1.3.8.o
   3 FADH2 + 4,4'-Diaponeurosporene => Dehydrosqualene + 3 FAD  (cytosol)
2. 4,4'-Diapophytoene:Fad Oxidoreductase, EC 1.3.8.2
   Dehydrosqualene => 4,4'-Diaponeurosporene + 6 H+  (cytosol)
Subsystem: Carotenoid biosynthesis

1. Anthranilate Hydroxylase, EC 1.14.12.1
   NADH-P-OR-NOP + O2 + 3 H+ + Anthranilate <=> Catechol + NAD(P)+ + CO2 + NH3  (cytosol)
Subsystem: indole-3-acetate degradation

1. rxn45744_c
   (2S)-2,3-bis{[(3R,7R,11R)-3,7,11,15-tetramethylhexadecyl]oxy}propyl phosphate + 16 Oxidized-ferredoxins <=> 2,3-Bis-O-(geranylgeranyl)glycerol 1-phosphate + 16 H+ + 16 Reduced-ferredoxins  (cytosol)
2. rxn46348_c, EC 1.3.1.101
   8 NAD(P)+ + (2S)-2,3-bis{[(3R,7R,11R)-3,7,11,15-tetramethylhexadecyl]oxy}propyl phosphate <=> 8 H+ + 2,3-Bis-O-(geranylgeranyl)glycerol 1-phosphate + 8 NADH-P-OR-NOP  (cytosol)
Subsystem: archaetidylserine and archaetidylethanolamine biosynthesis

1. L-Citrulline N5-carbamoyldihydrolase, EC 3.5.1.20
   H2O + 2 H+ + Citrulline <=> CO2 + NH3 + Ornithine  (cytosol)
Subsystem: L-proline biosynthesis II (from arginine)

1. Rxnqt-4383.M, EC 2.3.1.15
   Glycerol-3-phosphate + strcoa <=> 1-octadecanoyl-sn-glycerol 3-phosphate + CoA  (cytosol)
Subsystem: superpathway of phospholipid biosynthesis I (bacteria)

1. SULFITE-REDUCTASE-FERREDOXIN-RXN, EC 1.8.7.1
   3 H2O + H2S + 6 Oxidized-ferredoxins <=> 6 H+ + Sulfite + 6 Reduced-ferredoxins  (cytosol)
Subsystem: assimilatory sulfate reduction II

1. rxn41427_c, EC 2.8.1.m
   3 H+ + H2S + L-Aspartate4-semialdehyde + 2 Reduced-ferredoxins <=> H2O + Homocysteine + 2 Oxidized-ferredoxins  (cytosol)
Subsystem: L-methionine biosynthesis IV (archaea)

1. rxn42091_c
   L-Lysine + L-2,4-Diaminobutyrate + 2 N5-formyl-N5-hydroxy-L-ornithine + 11 ATP + L-Glutamate + L-Arginine + 2 L-Serine + L-Tyrosine + 2 L-Threonine <=> ferribactin + H2O + 11 PPi + 11 AMP + 22 H+  (cytosol)
2. RXN-11126
   2 N5-formyl-N5-hydroxy-L-ornithine + L-Glutamate + L-Lysine + L-Arginine + 2 L-Serine + L-Tyrosine + 2 L-Threonine + L-2,4-Diaminobutyrate <=> ferribactin + 12 H2O  (cytosol)
Subsystem: pyoverdine I biosynthesis

1. rxn42436_c, EC 2.6.1.77
   Pyruvate + Hypotaurine <=> 2-sulfinoacetaldehyde + L-Alanine  (cytosol)
2. rxn44232_c
   H2O + 2-sulfinoacetaldehyde <=> Acetaldehyde + Sulfite  (cytosol)
Subsystem: hypotaurine degradation

1. squalene synthase, EC 2.5.1.21
   2 Farnesyldiphosphate + NADH-P-OR-NOP <=> 2 PPi + H+ + Supraene + NAD(P)+  (cytosol)
Subsystem: superpathway of ergosterol biosynthesis I

1. Udp-N-Acetyl-D-Mannosamine:N-Acetyl-Beta-D-Glucosaminyldiphosphoundecaprenol Beta-1,4-N-Acetylmannosaminyltransferase, EC 2.4.1.187
   Undecaprenyl diphospho N-acetyl-glucosamine + UDP-N-acetyl-D-mannosamine <=> N-Acetyl-beta-D-mannosaminyl-1,4-N-acetyl-D- glucosaminyldiphosphoundecaprenol + UDP  (cytosol)
Subsystem: poly(ribitol phosphate) wall teichoic acid biosynthesis I (B. subtilis)

1. DHS-1-P phosphatase, EC 3.1.3.-
   H2O + Sphinganine 1-phosphate => DIHYDRO-SPHINGOSINE + Phosphate  (cytosol)
Subsystem: sphingolipid recycling and degradation (yeast)

1. RXN-9458.ce
   2 Fe2+ [extracellular] <=> 2 Fe2+ [cytosol]
Subsystem: iron reduction and absorption

1. bifurcating [FeFe] hydrogenase, EC 1.12.1.4
   NAD + 2 H2 + 2 Oxidized-ferredoxins <=> NADH + 3 H+ + 2 Reduced-ferredoxins  (cytosol)
Subsystem: hydrogen production I